Path2Models BMID000000140660: Biosynthesis of unsaturated fatty acids
Organism: Arcobacter butzleri (strain RM4018)
7 reactions and 5 genes.
The model assigns no subsystems; reactions are grouped by the KEGG pathway of their KEGG reaction, so a group may be only a fragment of its pathway. Arrows are two-way because the pipeline did not curate directions.

1. R07765 (MNXR1839_i), EC 1.3.1.93
   H(+) + NADH(2-) + (2E)-Octadecenoyl-[acp] <=> Octadecanoyl-[acyl-carrier protein] + NAD(+)  (intracellular)
   Genes: fabI

2. R07764 (MNXR148_i), EC 4.2.1.134
   H2O + (2E)-Octadecenoyl-[acp] <=> 3-Hydroxyoctadecanoyl-[acp]  (intracellular)
   Genes: fabZ

3. R07763 (MNXR192_i), EC 1.1.1.100
   H(+) + 3-Oxostearoyl-[acp] + NADPH <=> 3-Hydroxyoctadecanoyl-[acp] + NADP(+)  (intracellular)
   Genes: fabG

4. R07759 (MNXR60504_i), EC 1.1.1.-, 1.1.1.211, 1.1.1.330
   H(+) + 3-oxooctadecanoyl-CoA(4-) + NADPH <=> 3-hydroxyoctadecanoyl-CoA(4-) + NADP(+)  (intracellular)
   Genes: fabG

5. R07760 (MNXR55317_i), EC 4.2.1.-, 4.2.1.134, 4.2.1.17, 4.2.1.74
   H2O + trans-2-octadecenoyl-CoA(4-) <=> 3-hydroxyoctadecanoyl-CoA(4-)  (intracellular)

6. R07762 (MNXR36453_i), EC 2.3.1.179, 2.3.1.199, 2.3.1.41
   CO(2) + 3-Oxostearoyl-[acp] + holo-[acyl-carrier protein] <=> carboxyacetyl-[acyl-carrier protein] + palmitoyl-[acyl-carrier protein]  (intracellular)
   Genes: ABU_RS10265

7. Palmitoyl-CoA hydrolase (MNXR1988_i), EC 3.1.2.2, 3.1.2.22
   H2O + palmitoyl-CoA <=> H(+) + palmitate + CoA  (intracellular)
   Genes: MetaCyc_GHWO_1063_MONOMER

Genes: fabI, fabZ, ABU_RS10265, fabG, MetaCyc_GHWO_1063_MONOMER